One subsystem of Oryza_sativa_SEED_model (dengxiao01/model_contorl), a genome-scale metabolic model of Oryza sativa: 4 reactions and 3 genes.
The model file names no subsystems; reactions are grouped by the subsystem or pathway that their identifiers have in BiGG, VMH, KEGG or MetaCyc, so a group may be only a fragment of its pathway.

reaction | equation | compartment | EC | gene rule | PMID
acetohydroxy acid reductoisomerase d0 | NADP + 2,3-dihydroxy-isovalerate <-> NADPH + H+ + (2S)-2-hydroxy-2-methyl-3-oxobutanoate | stroma_0 | 1.1.1.86 | LOC_Os05g49800.1 or LOC_Os01g46380.1 | -
2,3-dihydroxy-3-methylvalerate dehydrogenase (isomerizing) | NADP + 2,3-Dihydroxy-3-methylvalerate <-> NADPH + H+ + 2-Aceto-2-hydroxybutanoate | stroma_0 | 1.1.1.86 | LOC_Os05g49800.1 or LOC_Os01g46380.1 | -
alpha beta dihydroxyisovalerate dehydratase | 2,3-dihydroxy-isovalerate -> H2O + 3-Methyl-2-oxobutanoate | cytosol_0 | 4.2.1.9 | LOC_Os08g44530.1 | -
alpha beta dihydroxyisovalerate dehydratase d0 | 2,3-dihydroxy-isovalerate -> H2O + 3-Methyl-2-oxobutanoate | stroma_0 | 4.2.1.9 | LOC_Os08g44530.1 | -

Genes: LOC_Os05g49800.1, LOC_Os01g46380.1, LOC_Os08g44530.1

Subsystem: superpathway of branched chain amino acid biosynthesis